irreversible_cochliobolus_maize_leaf_community (niazchebuet/mazie_CH): Sulfur metabolism
Organism: an organism or community that the file does not name
23 reactions and 13 genes.
The model file names no subsystems; reactions are grouped by the subsystem or pathway that their identifiers have in BiGG, VMH, KEGG or MetaCyc, so a group may be only a fragment of its pathway.

reaction | equation | compartment | EC | gene rule | PMID
3'-Phospho-5'-adenylyl sulfate 3'-phosphohydrolase | 3'-Phosphoadenylyl Sulfate + H2O => Adenylyl Sulfate + Orthophosphate | mitochondrion | - | GRMZM2G152757 | -
3'-Phospho-5'-adenylyl sulfate 3'-phosphohydrolase | 3'-Phosphoadenylyl Sulfate + H2O => Adenylyl Sulfate + Orthophosphate | compartment x | - | GRMZM2G152757 | -
3'-Phospho-5'-adenylyl sulfate 3'-phosphohydrolase | 3'-Phosphoadenylyl Sulfate + H2O => Adenylyl Sulfate + Orthophosphate | nucleus | - | GRMZM2G152757 | -
3'-Phospho-5'-adenylyl sulfate 3'-phosphohydrolase | H2O + 3'-Phosphoadenylyl Sulfate => Adenylyl Sulfate + Orthophosphate | q | - | GRMZM2G152757 | -
Sulfite oxygen oxidoreductase | Sulfite + Oxygen + H2O => Sulfate + Hydrogen Peroxide | compartment x | - | GRMZM2G114739 | -
thiosulfate cyanide sulfurtranserase | HCN + S2O3 => Hscn + Sulfite | mitochondrion | - | GRMZM5G895459 or GRMZM2G467212 or GRMZM5G895459 or AC204711.3_FGP003 or GRMZM5G895459 or GRMZM2G017730 or GRMZM5G895459 or GRMZM2G048085 or GRMZM5G895459 or GRMZM2G168888 or GRMZM5G895459 or GRMZM2G029262 or GRMZM2G467212 or AC204711.3_FGP003 or GRMZM2G467212 or GRMZM2G017730 or GRMZM2G467212 or GRMZM2G048085 or GRMZM2G467212 or GRMZM2G168888 or GRMZM2G467212 or GRMZM2G029262 or AC204711.3_FGP003 or GRMZM2G017730 or AC204711.3_FGP003 or GRMZM2G048085 or AC204711.3_FGP003 or GRMZM2G168888 or AC204711.3_FGP003 or GRMZM2G029262 or GRMZM2G017730 or GRMZM2G048085 or GRMZM2G017730 or GRMZM2G168888 or GRMZM2G017730 or GRMZM2G029262 or GRMZM2G048085 or GRMZM2G168888 or GRMZM2G048085 or GRMZM2G029262 or GRMZM2G168888 or GRMZM2G029262 | -
thiosulfate cyanide sulfurtranserase | S2O3 + HCN => Hscn + Sulfite | compartment p | - | GRMZM5G895459 or GRMZM2G467212 or GRMZM5G895459 or AC204711.3_FGP003 or GRMZM5G895459 or GRMZM2G017730 or GRMZM5G895459 or GRMZM2G048085 or GRMZM5G895459 or GRMZM2G168888 or GRMZM5G895459 or GRMZM2G029262 or GRMZM2G467212 or AC204711.3_FGP003 or GRMZM2G467212 or GRMZM2G017730 or GRMZM2G467212 or GRMZM2G048085 or GRMZM2G467212 or GRMZM2G168888 or GRMZM2G467212 or GRMZM2G029262 or AC204711.3_FGP003 or GRMZM2G017730 or AC204711.3_FGP003 or GRMZM2G048085 or AC204711.3_FGP003 or GRMZM2G168888 or AC204711.3_FGP003 or GRMZM2G029262 or GRMZM2G017730 or GRMZM2G048085 or GRMZM2G017730 or GRMZM2G168888 or GRMZM2G017730 or GRMZM2G029262 or GRMZM2G048085 or GRMZM2G168888 or GRMZM2G048085 or GRMZM2G029262 or GRMZM2G168888 or GRMZM2G029262 | -
hydrogen-sulfide NADP+ oxidoreductase | 3 H+ + 3 NADPH + Sulfite => 3 H2O + 3 NADP + Hydrogen Sulfide | compartment p | - | GRMZM2G090338 | -
Hydrogen-sulfide ferredoxin oxidoreductase | 3 H2O + 6 Oxidized Ferredoxin + Hydrogen Sulfide => 6 H+ + Sulfite + 6 Reduced Ferredoxin | compartment p | - | GRMZM2G090338 | -
donor sulfur oxidoreductase (rev) | Acceptor + Hydrogen Sulfide => Donor-H2 + Sulfur | compartment p | - | - | -
donor sulfur oxidoreductase (fwd) | Donor-H2 + Sulfur => Acceptor + Hydrogen Sulfide | compartment p | - | - | -
thiosulfate cyanide sulfurtranserase | HCN + S2O3 => Hscn + Sulfite | nucleus | - | GRMZM5G895459 or GRMZM2G467212 or GRMZM5G895459 or AC204711.3_FGP003 or GRMZM5G895459 or GRMZM2G017730 or GRMZM5G895459 or GRMZM2G048085 or GRMZM5G895459 or GRMZM2G168888 or GRMZM5G895459 or GRMZM2G029262 or GRMZM2G467212 or AC204711.3_FGP003 or GRMZM2G467212 or GRMZM2G017730 or GRMZM2G467212 or GRMZM2G048085 or GRMZM2G467212 or GRMZM2G168888 or GRMZM2G467212 or GRMZM2G029262 or AC204711.3_FGP003 or GRMZM2G017730 or AC204711.3_FGP003 or GRMZM2G048085 or AC204711.3_FGP003 or GRMZM2G168888 or AC204711.3_FGP003 or GRMZM2G029262 or GRMZM2G017730 or GRMZM2G048085 or GRMZM2G017730 or GRMZM2G168888 or GRMZM2G017730 or GRMZM2G029262 or GRMZM2G048085 or GRMZM2G168888 or GRMZM2G048085 or GRMZM2G029262 or GRMZM2G168888 or GRMZM2G029262 | -
thiosulfate cyanide sulfurtranserase | S2O3 + HCN => Hscn + Sulfite | q | - | GRMZM5G895459 or GRMZM2G467212 or GRMZM5G895459 or AC204711.3_FGP003 or GRMZM5G895459 or GRMZM2G017730 or GRMZM5G895459 or GRMZM2G048085 or GRMZM5G895459 or GRMZM2G168888 or GRMZM5G895459 or GRMZM2G029262 or GRMZM2G467212 or AC204711.3_FGP003 or GRMZM2G467212 or GRMZM2G017730 or GRMZM2G467212 or GRMZM2G048085 or GRMZM2G467212 or GRMZM2G168888 or GRMZM2G467212 or GRMZM2G029262 or AC204711.3_FGP003 or GRMZM2G017730 or AC204711.3_FGP003 or GRMZM2G048085 or AC204711.3_FGP003 or GRMZM2G168888 or AC204711.3_FGP003 or GRMZM2G029262 or GRMZM2G017730 or GRMZM2G048085 or GRMZM2G017730 or GRMZM2G168888 or GRMZM2G017730 or GRMZM2G029262 or GRMZM2G048085 or GRMZM2G168888 or GRMZM2G048085 or GRMZM2G029262 or GRMZM2G168888 or GRMZM2G029262 | -
hydrogen-sulfide NADP+ oxidoreductase | Sulfite + 3 H+ + 3 NADPH => 3 H2O + 3 NADP + Hydrogen Sulfide | q | - | GRMZM2G090338 | -
Hydrogen-sulfide ferredoxin oxidoreductase | 3 H2O + 6 Oxidized Ferredoxin + Hydrogen Sulfide => Sulfite + 6 H+ + 6 Reduced Ferredoxin | q | - | GRMZM2G090338 | -
donor sulfur oxidoreductase | Acceptor + Hydrogen Sulfide => Donor-H2 + Sulfur | q | - | - | -
AMP,sulfite glutathione-disulfide oxidoreductase (adenosine-5'-phosphosulfate-forming) | 2 Glutathione + Adenylyl Sulfate => Glutathione Disulfide + Sulfite + AMP | compartment p | - | aprl6 or aprl1 or aprl6 or GRMZM2G087254 or aprl1 or GRMZM2G087254 | -
L-homocysteine hydrogen-sulfide-lyase (deaminating  2-oxobutanoate-forming) (fwd) | H2O + Homo-Cys => Ammonia + Hydrogen Sulfide + 2-Oxobutanoate | cytosol | - | - | -
L-homocysteine hydrogen-sulfide-lyase (deaminating  2-oxobutanoate-forming) (rev) | Ammonia + Hydrogen Sulfide + 2-Oxobutanoate => H2O + Homo-Cys | cytosol | - | - | -
donor sulfur oxidoreductase (rev) | Hydrogen Sulfide + Acceptor => Sulfur + Donor-H2 | cytosol | - | - | -
donor sulfur oxidoreductase (fwd) | Sulfur + Donor-H2 => Hydrogen Sulfide + Acceptor | cytosol | - | - | -
donor sulfur oxidoreductase (fwd) | Sulfur + Donor-H2 => Hydrogen Sulfide + Acceptor | d | - | - | -
donor sulfur oxidoreductase (rev) | Hydrogen Sulfide + Acceptor => Sulfur + Donor-H2 | d | - | - | -

Genes: GRMZM2G152757, GRMZM2G114739, GRMZM2G090338, GRMZM5G895459, GRMZM2G467212, AC204711.3_FGP003, GRMZM2G017730, GRMZM2G048085, GRMZM2G168888, GRMZM2G029262, aprl6, aprl1, GRMZM2G087254